211110.3 (emmamglass/PATHGENN): genome-scale metabolic model of Streptococcus agalactiae NEM316
File 211110.3.sbml in the GitHub repository emmamglass/PATHGENN.

The model has 980 reactions, 1047 metabolites and 685 genes. Metabolites by compartment: cytosol 995, extracellular 52.
The model file names no subsystems; reactions are grouped by the subsystem or pathway that their identifiers have in BiGG, VMH, KEGG or MetaCyc, so a group may be only a fragment of its pathway.

Subsystems (reactions, genes):
- Reactions with no subsystem: 92, 90
- Purine metabolism: 82, 74
- Pyrimidine metabolism: 65, 53
- Exchange and demand reactions: 53, 0
- Transport: 46, 0
- Fatty acid biosynthesis: 36, 19
- Glycolysis / Gluconeogenesis: 27, 39
- Metabolism of xenobiotics by cytochrome P450: 21, 6
- Cysteine and methionine metabolism: 19, 27
- Pentose phosphate pathway: 18, 29
- Amino sugar and nucleotide sugar metabolism: 17, 21
- Galactose metabolism: 17, 31
- Glycine, serine and threonine metabolism: 17, 21
- Arginine and proline metabolism: 16, 24
- Fatty acid elongation: 16, 5
- Nicotinate and nicotinamide metabolism: 15, 19
- Phenylalanine metabolism: 15, 14
- Ubiquinone and other terpenoid-quinone biosynthesis: 14, 7
- Starch and sucrose metabolism: 14, 18
- Phenylalanine, tyrosine and tryptophan biosynthesis: 14, 18
- Alanine, aspartate and glutamate metabolism: 14, 18
- One carbon pool by folate: 13, 11
- Valine, leucine and isoleucine degradation: 13, 5
- Pentose and glucuronate interconversions: 12, 12
- Terpenoid backbone biosynthesis: 12, 10
- Fructose and mannose metabolism: 11, 19
- Folate biosynthesis: 11, 7
- Glycerophospholipid metabolism: 11, 8
- Riboflavin metabolism: 10, 18
- Porphyrin and chlorophyll metabolism: 10, 10
- Pantothenate and CoA biosynthesis: 10, 8
- Drug metabolism - other enzymes: 10, 12
- Pyruvate metabolism: 9, 16
- Thiamine metabolism: 8, 7
- Lysine biosynthesis: 8, 10
- Glycerolipid metabolism: 8, 12
- Methane metabolism: 8, 8
- Vitamin B6 metabolism: 8, 5
- Benzoate degradation: 7, 7
- Peptidoglycan biosynthesis: 7, 11
- Xylene degradation: 7, 4
- Butanoate metabolism: 6, 3
- Selenocompound metabolism: 6, 16
- Streptomycin biosynthesis: 6, 8
- Fluorobenzoate degradation: 5, 1
- Glyoxylate and dicarboxylate metabolism: 5, 11
- Limonene and pinene degradation: 5, 4
- Glutathione metabolism: 4, 4
- Aminobenzoate degradation: 4, 7
- Drug metabolism - cytochrome P450: 4, 4
- Fatty Acid Degradation: 4, 8
- Propanoate metabolism: 4, 7
- Sulfur metabolism: 4, 4
- D-Glutamine and D-glutamate metabolism: 3, 4
- Carbon fixation in photosynthetic organisms: 3, 6
- Nitrogen metabolism: 3, 9
- Inositol phosphate metabolism: 3, 3
- Sphingolipid metabolism: 3, 3
- Nitrotoluene degradation: 3, 2
- Biotin metabolism: 3, 3
- Valine, leucine and isoleucine biosynthesis: 3, 3
- D-Alanine metabolism: 3, 5
- Ascorbate and aldarate metabolism: 2, 8
- Styrene degradation: 2, 5
- Naphthalene degradation: 2, 4
- Tyrosine metabolism: 2, 4
- Tryptophan metabolism: 2, 4
- Aminoacyl-tRNA biosynthesis: 2, 3
- Lipoic acid metabolism: 2, 3
- Histidine metabolism: 2, 2
- Lipopolysaccharide biosynthesis: 2, 2
- Phenylpropanoid biosynthesis: 2, 2
- Taurine and hypotaurine metabolism: 2, 3
- Cyanoamino acid metabolism: 2, 1
- capsaicin biosynthesis: 2, 0
- glycerol degradation V: 1, 5
- Biosynthesis of unsaturated fatty acids: 1, 3
- Chlorocyclohexane and chlorobenzene degradation: 1, 2
- Chloroalkane and chloroalkene degradation: 1, 4
- Retinol metabolism: 1, 4
- ribose phosphorylation: 1, 1
- Citrate cycle (TCA cycle): 1, 2
- Geraniol degradation: 1, 1
- beta-Alanine metabolism: 1, 1
- unsaturated, even numbered fatty acid beta-oxidation: 1, 1
- Phosphonate and phosphinate metabolism: 1, 1
- molybdenum cofactor biosynthesis: 1, 2
- pyruvate fermentation to acetate and lactate I: 1, 5
- superpathway of cytosolic glycolysis (plants), pyruvate dehydrogenase and TCA cycle: 1, 2
- Steroid hormone biosynthesis: 1, 1
- Biosynthesis of ansamycins: 1, 4
- Flavone and flavonol biosynthesis: 1, 1
- base-degraded thiamine salvage: 1, 1
- Butirosin and neomycin biosynthesis: 1, 1
- superpathway of seleno-compound metabolism: 1, 1
- superpathway of (Kdo)2-lipid A biosynthesis: 1, 1
- Glycosphingolipid biosynthesis - ganglio series: 1, 2
- Penicillin and cephalosporin biosynthesis: 1, 1
- Lysine degradation: 1, 1
- Caprolactam degradation: 1, 2
- Synthesis and degradation of ketone bodies: 1, 1
- enterobacterial common antigen biosynthesis: 1, 1
- N-Glycan biosynthesis: 1, 2
- trehalose degradation I (low osmolarity): 1, 1
- cyanate degradation: 1, 1
- Bisphenol degradation: 1, 0
- nitrate reduction I (denitrification): 1, 0
- L-lysine degradation XI (mammalian): 1, 0
- assimilatory sulfate reduction II: 1, 0
- nitrate reduction V (assimilatory): 1, 0
- suberin monomers biosynthesis: 1, 0
- toluene degradation IV (aerobic) (via catechol): 1, 0
- Tropane, piperidine and pyridine alkaloid biosynthesis: 1, 0
- L-lysine biosynthesis I: 1, 0
- rubber biosynthesis: 1, 0
- 4-aminophenol degradation: 1, 0
- L-methionine biosynthesis IV (archaea): 1, 0
- iron reduction and absorption: 1, 0
- orthanilate degradation: 1, 0
- poly(ribitol phosphate) wall teichoic acid biosynthesis I (B. subtilis): 1, 0
- 2-amino-3-carboxymuconate semialdehyde degradation to glutaryl-CoA: 1, 0
- hydrogen production I: 1, 0
- 1,3-propanediol biosynthesis (engineered): 1, 0
- nitrite-dependent anaerobic methane oxidation: 1, 0

Biomass reaction Biomass Reaction: 0.4 Protein biosynthesis + 0.15 RNA transcription + 0.05 DNA replication + 0.05 Lipid + 0.2 Cell Wall polymer + 0.2 Cofactor Pool + 20 H2O + 20 ATP => Biomass + 20 ADP + 20 Phosphate